Pathway: Glutathione metabolism - Mycoplasmopsis agalactiae 5632
KEGG pathway mal00480
Organism: Mycoplasmopsis agalactiae 5632 (Prokaryotes > Bacteria > Mycoplasmatota > Mycoplasmopsis)
Projected from a reference pathway through KEGG orthologs, so not all of it need apply to this organism.
Class: Metabolism > Metabolism of other amino acids

[Reactions]
- Cys-Gly => Glycine + L-Cysteine. Cys-Gly + H2O <=> L-Cysteine + Glycine (R00899, EC 3.4.11.1). Catalysed by leucyl aminopeptidase: MAGa6540, pepA (MAGa8010).
- R-S-Cysteinylglycine => S-Substituted L-cysteine + Glycine. R-S-Cysteinylglycine + H2O <=> S-Substituted L-cysteine + Glycine (R04951, EC 3.4.11.1). Catalysed by leucyl aminopeptidase: MAGa6540, pepA.
